AGORA 1.03 Gordonia terrae C-6: Exchange/demand reaction
Organism: Gordonia terrae C-6
168 reactions and 108 genes.

1. Demand for ATP, Cytosolic
   ATP + H2O => ADP + H+ + phosphate  (cytosol)

2. DNA replication
   => DNA replication  (cytosol)
   Genes: (g.31992.CDS.2142 or g.31992.CDS.1680) and (g.31992.CDS.872) and (g.31992.CDS.4482) and (g.31992.CDS.3116) and (g.31992.CDS.1271) and (g.31992.CDS.4102) and (g.31992.CDS.4601) and (g.31992.CDS.324) and (g.31992.CDS.2519) and (g.31992.CDS.570) and (g.31992.CDS.2177) and (g.31992.CDS.3652) and (g.31992.CDS.4119) and (g.31992.CDS.4118 or g.31992.CDS.795 or g.31992.CDS.4303) and (g.31992.CDS.3452) and (g.31992.CDS.3367) and (g.31992.CDS.2961)

3. Protein biosynthesis
   => Protein biosynthesis  (cytosol)
   Genes: (g.31992.CDS.1628) and (g.31992.CDS.1171) and (g.31992.CDS.2780 or g.31992.CDS.1545) and (g.31992.CDS.1966) and (g.31992.CDS.1005) and (g.31992.CDS.1968) and (g.31992.CDS.1373) and (g.31992.CDS.2352) and (g.31992.CDS.4551) and (g.31992.CDS.175) and (g.31992.CDS.1653) and (g.31992.CDS.739) and (g.31992.CDS.4658) and (g.31992.CDS.1197) and (g.31992.CDS.1591) and (g.31992.CDS.3520) and (g.31992.CDS.1706) and (g.31992.CDS.1840) and (g.31992.CDS.1793) and (g.31992.CDS.4401) and (g.31992.CDS.2025) and (g.31992.CDS.1901) and (g.31992.CDS.147) and (g.31992.CDS.687) and (g.31992.CDS.863) and (g.31992.CDS.2133 or g.31992.CDS.4152) and (g.31992.CDS.4108) and (g.31992.CDS.1280) and (g.31992.CDS.1775) and (g.31992.CDS.800) and (g.31992.CDS.677) and (g.31992.CDS.1558) and (g.31992.CDS.635 or g.31992.CDS.2610) and (g.31992.CDS.1094) and (g.31992.CDS.4414) and (g.31992.CDS.1135 or g.31992.CDS.2637) and (g.31992.CDS.1065) and (g.31992.CDS.4076) and (g.31992.CDS.1969) and (g.31992.CDS.1157) and (g.31992.CDS.1349) and (g.31992.CDS.1139) and (g.31992.CDS.2686 or g.31992.CDS.2361) and (g.31992.CDS.1447) and (g.31992.CDS.1483) and (g.31992.CDS.4496) and (g.31992.CDS.1728) and (g.31992.CDS.4670) and (g.31992.CDS.1811 or g.31992.CDS.1729) and (g.31992.CDS.4521) and (g.31992.CDS.1686) and (g.31992.CDS.2726) and (g.31992.CDS.931) and (g.31992.CDS.686) and (g.31992.CDS.1369) and (g.31992.CDS.1351) and (g.31992.CDS.1835) and (g.31992.CDS.383) and (g.31992.CDS.1283) and (g.31992.CDS.1270) and (g.31992.CDS.1450) and (g.31992.CDS.1607) and (g.31992.CDS.3930) and (g.31992.CDS.1257) and (g.31992.CDS.497) and (g.31992.CDS.438) and (g.31992.CDS.644) and (g.31992.CDS.4475) and (g.31992.CDS.1495) and (g.31992.CDS.240) and (g.31992.CDS.4507) and (g.31992.CDS.517) and (g.31992.CDS.1357)

4. RNA transcription
   => RNA transcription  (cytosol)
   Genes: (g.31992.CDS.1652) and (g.31992.CDS.2725) and (g.31992.CDS.4538) and (g.31992.CDS.1034) and (g.31992.CDS.4471) and (g.31992.CDS.432) and (g.31992.CDS.953) and (g.31992.CDS.1243) and (g.31992.CDS.2668)

Boundary reactions, cytosol, leaves the system: 5-Methylthio-D-ribose; L-homocysteine.

Boundary reactions, cytosol, both ways: 4,5-dihydroxy-2,3-pentanedione; Produced biomass.

Boundary reactions, extracellular space, both ways: 1,2-Diacyl-sn-glycerol (dioctadecanoyl, n-C18:0); (S)-propane-1,2-diol; meso-2,6-Diaminoheptanedioate; 2-Demethylmenaquinone 8; 2-Hydroxyphenylacetate; 2-Oxobutanoate; L-dopa; 3-methyl-2-oxopentanoate; 4-Aminobenzoate; 4-hydroxybenzoate; 4-hydroxyphenylacetate; 5-hydroxy-L-tryptophan; L-cysteate(1-); acetate; acetaldehyde; N-acetyl-D-glucosamine; Adenosine; Adenosylcobalamin; D-alanine; L-alanine; L-alanyl-L-aspartate; L-alanyl-L-glutamine; L-alanyl-L-glutamate; L-alanylglycine; L-alanyl-L-histidine; L-alanyl-L-leucine; L-alanyl-L-threonine; Allantoin; Arbutin; L-argininium(1+); L-asparagine; arsenite; arsenate; L-aspartate(1-); Biotin; butyrate; butanesulfonate; calcium(2+); Cob(I)alamin; Cob(II)alamin; Cadmium; L-cysteinylglycine; Choline; chorismate; Citrate; Chloride; carbon dioxide; Co2+; cytosine; Cu2+; L-cysteine; Cytidine; 2-deoxyadenosine; Deoxycytidine; dopaminium(1+); 2-deoxy-D-ribose; ethanesulfonate; ethanol; Fe2+; Fe3+; Folate; Formate; D-Fructose; galactitol; D-Glucosamine; glycolaldehyde; D-glucose; L-glutamine; L-glutamate(1-); Glycine; Glycyl-L-asparagine; Glycyl-L-aspartate; glycine betaine; Glycerol; Glycerol 3-phosphate; Gly-Cys; Glycyl-L-glutamine; Glycyl-L-glutamate; Glycylleucine; Glycyl-L-methionine; Glycylphenylalanine; Glycylproline; Glycyl-L-tyrosine; Reduced glutathione; Guanine; proton; Water; Hydrogen sulfide; hexanesulfonate; Hg2+; L-histidine; histamium; Hypoxanthine; L-isoleucine; indole-3-acetate; Chicory inulin, 30 monosaccharide units (29 fru, 1 glc) on average; Isethionic acid; potassium; L-leucine; L-lysinium(1+); Maltose; Maltohexaose; maltotriose; D-Mannose; D-Methionine; L-methionine; L-methionyl-L-alanine; L-methionine-R-sulfoxide; L-Methionine Sulfoxide; magnesium; Mn2+; D-Mannitol; 3-(n-Morpholino)Propanesulfonic Acid; Menaquinone 8; methanesulfonate; Sodium; Nicotinate; Ammonium; Nitrite; Nitrate; O2; octadecenoate (n-C18:1); Ornithine; Lead; L-phenylalanine; Protoheme; hydrogenphosphate; propionate; Diphosphate; L-proline; Pyridoxamine; Pyridoxal; Pyridoxine; Ubiquinone-8; D-ribose; L-Rhamnose; Salicin; D-glucitol; D-serine; L-serine; Siroheme; sulfate; Spermidine; serotonin(1+); Succinate; Sucrose; sulfoacetate; Taurine; Thiamin; L-threonine.

Boundary reactions, extracellular space, both ways: Thymidine; Trehalose; L-tryptophan; tryptaminium; tyraminium; L-tyrosine; uracil; Uridine; L-valine; Zinc.